One subsystem of Path2Models BMID000000140764, a genome-scale metabolic model of Thermosipho africanus (strain TCF52B): 15 reactions and 21 genes.
The model assigns no subsystems; reactions are grouped by the KEGG pathway of their KEGG reaction, so a group may be only a fragment of its pathway. Arrows are two-way because the pipeline did not curate directions.

reaction | equation | compartment | EC | gene rule | PMID
Acetyl-CoA:acetyl-CoA C-acetyltransferase | CoA + acetoacetyl-CoA(4-) ⇌ 2 acetyl-CoA(4-) | intracellular | 2.3.1.16, 2.3.1.9 | THA_1440 | -
pyruvate:ferredoxin 2-oxidoreductase (CoA-acetylating) | H(+) + CO(2) + reduced ferredoxin + acetyl-CoA(4-) ⇌ CoA + oxidized ferredoxin + pyruvate | intracellular | 1.2.7.-, 1.2.7.1 | THA_518 or THA_519 or THA_520 or THA_521 or THA_55 or MetaCyc_GJOH_530_MONOMER or MetaCyc_GJOH_531_MONOMER or MetaCyc_GJOH_532_MONOMER | -
Acetyl-CoA:formate C-acetyltransferase | CoA + pyruvate ⇌ acetyl-CoA(4-) + formate | intracellular | 1.97.1.4, 2.3.1.54 | THA_518 or THA_519 or THA_520 or THA_521 or THA_55 | -
Butanoyl-CoA:acetate CoA-transferase | acetyl-CoA(4-) + butyrate ⇌ butanoyl-CoA + acetate | intracellular | 2.8.3.8 | THA_1441 or THA_1442 | -
Butanoyl-CoA:oxygen 2-oxidoreductase | H(+) + crotonoyl-CoA(4-) + FADH2 ⇌ H(+) + butanoyl-CoA + FAD | intracellular | 1.3.3.6, 1.3.8.1, 1.3.8.7, 1.3.99.-, 1.3.99.2, 1.3.99.3 | THA_730 | -
Butanoyl-CoA:(acceptor) 2,3-oxidoreductase | H(+) + NADH(2-) + crotonoyl-CoA(4-) ⇌ butanoyl-CoA + NAD(+) | intracellular | 1.3.1.44, 1.3.8.1, 1.3.99.2 | THA_730 | -
butanoyl-CoA:phosphate butanoyltransferase | CoA + butanoyl phosphate(2-) ⇌ butanoyl-CoA + phosphate | intracellular | 2.3.1.19 | THA_222 or THA_340 | -
Butanoate:CoA ligase (AMP-forming) | diphosphate(3-) + AMP + butanoyl-CoA ⇌ CoA + ATP + butyrate | intracellular | 6.2.1.2, 6.2.1.30 | THA_1441 or THA_1442 | -
ATP:butanoate 1-phosphotransferase | ATP + butyrate ⇌ butanoyl phosphate(2-) + ADP | intracellular | 2.7.2.7 | THA_339 or THA_341 or MetaCyc_GJOH_346_MONOMER or MetaCyc_GJOH_348_MONOMER | -
butanal:NADP+ oxidoreductase (CoA-acylating) | H(+) + butanoyl-CoA + NADPH ⇌ butanal + CoA + NADP(+) | intracellular | 1.2.1.10, 1.2.1.57 | - | -
R03544 | H(+) + NADH(2-) + butanal ⇌ butan-1-ol + NAD(+) | intracellular | 1.1.1.- | THA_928 or MetaCyc_GJOH_956_MONOMER | -
R03545 | H(+) + butanal + NADPH ⇌ butan-1-ol + NADP(+) | intracellular | 1.1.1.- | THA_928 | -
Glutaconyl-1-CoA carboxy-lyase | H(+) + trans-glutaconyl-CoA ⇌ CO(2) + crotonoyl-CoA(4-) | intracellular | 1.3.8.6, 4.1.1.70 | MetaCyc_GJOH_1450_MONOMER | -
(S)-3-Hydroxybutanoyl-CoA hydro-lyase | H2O + crotonoyl-CoA(4-) ⇌ (S)-3-hydroxybutanoyl-CoA(4-) | intracellular | 4.2.1.-, 4.2.1.116, 4.2.1.17, 4.2.1.55 | - | -
(3R)-3-Hydroxybutanoyl-CoA hydro-lyase | H2O + crotonoyl-CoA(4-) ⇌ (R)-3-hydroxybutanoyl-CoA(4-) | intracellular | 1.1.1.36, 4.2.1.55 | - | -

Subsystem: Butanoate metabolism